Clostridium ljungdahlii DSM 13528 (matthiaskoenig/cy3sbml): Ubiquinone and other terpenoid-quinone biosynthesis
Organism: Clostridium ljungdahlii DSM 13528
7 reactions and 6 genes.

reaction | equation | compartment | EC | gene rule | PMID
2C-methyl-D-erythritol 2,4 cyclodiphosphate dehydratase | 2-C-methyl-D-erythritol 2,4-cyclodiphosphate + NADH → 1-hydroxy-2-methyl-2-(E)-butenyl 4-diphosphate + H2O + NAD+ | cytosol | - | CLJU_RS06430 | -
1-hydroxy-2-methyl-2-(E)-butenyl 4-diphosphate reductase (dmpp) | 1-hydroxy-2-methyl-2-(E)-butenyl 4-diphosphate + H+ + NADH → Dimethylallyl diphosphate + H2O + NAD+ | cytosol | 1.17.1.2 | CLJU_RS10465 | -
Dimethylallyltranstransferase | Dimethylallyl diphosphate + Isopentenyl diphosphate → Geranyl diphosphate + Diphosphate | cytosol | 2.5.1.1 | CLJU_RS05465 | -
1-hydroxy-2-methyl-2-(E)-butenyl 4-diphosphate reductase (ipdp) | 1-hydroxy-2-methyl-2-(E)-butenyl 4-diphosphate + H+ + NADH → H2O + Isopentenyl diphosphate + NAD+ | cytosol | 1.17.1.2 | CLJU_RS10465 | -
Octaprenyl pyrophosphate synthase | Farnesyl diphosphate + 5 Isopentenyl diphosphate → All-trans-Octaprenyl diphosphate + 5 Diphosphate | cytosol | 2.5.1.90 | CLJU_RS19850 | -
1,4-dihydroxy-2-naphthoate octaprenyltransferase | 1,4-Dihydroxy-2-naphthoate + H+ + All-trans-Octaprenyl diphosphate → 2-Demethylmenaquinol 8 + CO2 + Diphosphate | cytosol | 2.5.1.74 | CLJU_RS19835 | -
S-adenosylmethione:2-demthylmenaquinole methyltransferase (menaquinone 8) | 2-Demethylmenaquinol 8 + S-Adenosyl-L-methionine → S-Adenosyl-L-homocysteine + H+ + Menaquinol 8 | cytosol | 2.1.1.163 | CLJU_RS19845 | -

Genes: CLJU_RS19845, CLJU_RS19835, CLJU_RS05465, CLJU_RS10465, CLJU_RS06430, CLJU_RS19850